Pathway: Phenazine biosynthesis - Streptomyces sp. SAT1
KEGG pathway strt00405
Organism: Streptomyces sp. SAT1 (Prokaryotes > Bacteria > Actinomycetota > Streptomyces)
Derived from the reference map by orthology, which does not show that the pathway is active here.
Class: Metabolism > Biosynthesis of other secondary metabolites

[Reactions]
- Chorismate => 2-Amino-2-deoxyisochorismate. 2-Amino-2-deoxyisochorismate + L-Glutamate <=> Chorismate + L-Glutamine (R08956, EC 2.6.1.86). Catalysed by 2-amino-4-deoxychorismate synthase: A8713_08010, A8713_24030.
- 2-Amino-2-deoxyisochorismate => (5S,6S)-6-Amino-5-hydroxycyclohexa-1,3-diene-1-carboxylate. 2-Amino-2-deoxyisochorismate + H2O <=> (5S,6S)-6-Amino-5-hydroxycyclohexa-1,3-diene-1-carboxylate + Pyruvate (R11463, EC 3.3.2.15). Catalysed by trans-2,3-dihydro-3-hydroxyanthranilic acid synthase: A8713_24035.
- Chorismate => Anthranilate. Chorismate + L-Glutamine <=> Anthranilate + Pyruvate + L-Glutamate (R00986, EC 4.1.3.27). Catalysed by anthranilate synthase component I: A8713_07640.
